One subsystem of Model Exported from COBRA Toolbox (emilpaulitz/PCM), a genome-scale metabolic model of an organism or community that the file does not name: 5926 reactions and 125 genes (part 159 of 225).

4388. photosystem II, EC 1.10.3.9
   2 H2O, water [chloroplast] + 4 H+, proton [chloroplast] + 4 Photon [chloroplast] + 2 Plastoquinone-9 [chloroplast] + 0.00847227 prot_G00024 [chloroplast] + 0.00585607 prot_G00137 [chloroplast] + 0.00852701 prot_G00232 [chloroplast] + 0.0043989 prot_G00284 [chloroplast] + 0.00411388 prot_G00503 [chloroplast] + 0.00354605 prot_G00579 [chloroplast] + 0.0105973 prot_G00800 [chloroplast] + 0.00334461 prot_G00816 [chloroplast] + 0.00747528 prot_G01199 [chloroplast] + 0.0118793 prot_G01589 [chloroplast] + 0.0170967 prot_G01673 [chloroplast] + 0.0266649 prot_G01696 [chloroplast] + 0.0033811 prot_G01765 [chloroplast] + 0.0144323 prot_P56761 [chloroplast] + 0.00342562 prot_P56779 [chloroplast] + 0.00150243 prot_P56781 [chloroplast] + 0.0025454 prot_P56782 [chloroplast] + 0.00239724 prot_P56790 [chloroplast] + 0.00163125 prot_P60129 [chloroplast] + 0.00139477 prot_P61839 [chloroplast] + 0.00161446 prot_P62095 [chloroplast] + 0.00152104 prot_P62100 [chloroplast] + 0.00138054 prot_P62109 [chloroplast] + 0.00172321 prot_P62113 [chloroplast] -> O2, oxygen [chloroplast] + 4 H+, proton [thylakoidLumen] + 2 Plastoquinol-9 [chloroplast]
   Genes: ATTanz_1_CG10300 and ATTanz_1_CG10590 and ATTanz_1_CG11250 and ATTanz_1_CG11360 and ATTanz_1_1G15490 and ATTanz_1_1G42390 and ATTanz_1_1G59910 and ATTanz_1_1G70640 and ATTanz_1_2G14190 and ATTanz_1_2G29960 and ATTanz_1_3G30260 and ATTanz_1_3G46540 and ATTanz_1_4G14150 and AtCg00070 and AtCg00080 and AtCg00220 and AtCg00270 and AtCg00300 and AtCg00550 and AtCg00560 and AtCg00570 and AtCg00580 and AtCg00690 and AtCg00700
   KEGG R09503; MetaNetX MNXR112923

4389. photosystem II, EC 1.10.3.9
   2 H2O, water [chloroplast] + 4 H+, proton [chloroplast] + 4 Photon [chloroplast] + 2 Plastoquinone-9 [chloroplast] + 0.00847227 prot_G00024 [chloroplast] + 0.00585607 prot_G00137 [chloroplast] + 0.00852701 prot_G00232 [chloroplast] + 0.0043989 prot_G00284 [chloroplast] + 0.00411388 prot_G00503 [chloroplast] + 0.00354605 prot_G00579 [chloroplast] + 0.0105973 prot_G00800 [chloroplast] + 0.00334461 prot_G00816 [chloroplast] + 0.00747528 prot_G01199 [chloroplast] + 0.0118793 prot_G01589 [chloroplast] + 0.0266649 prot_G01696 [chloroplast] + 0.0170967 prot_G01731 [chloroplast] + 0.0033811 prot_G01740 [chloroplast] + 0.0144323 prot_P56761 [chloroplast] + 0.00342562 prot_P56779 [chloroplast] + 0.00150243 prot_P56781 [chloroplast] + 0.0025454 prot_P56782 [chloroplast] + 0.00239724 prot_P56790 [chloroplast] + 0.00163125 prot_P60129 [chloroplast] + 0.00139477 prot_P61839 [chloroplast] + 0.00161446 prot_P62095 [chloroplast] + 0.00152104 prot_P62100 [chloroplast] + 0.00138054 prot_P62109 [chloroplast] + 0.00172321 prot_P62113 [chloroplast] -> O2, oxygen [chloroplast] + 4 H+, proton [thylakoidLumen] + 2 Plastoquinol-9 [chloroplast]
   Genes: ATTanz_1_CG10300 and ATTanz_1_CG10590 and ATTanz_1_CG11160 and ATTanz_1_CG11450 and ATTanz_1_1G15490 and ATTanz_1_1G42390 and ATTanz_1_1G59910 and ATTanz_1_1G70640 and ATTanz_1_2G14190 and ATTanz_1_2G29960 and ATTanz_1_3G30260 and ATTanz_1_3G46540 and ATTanz_1_4G14150 and AtCg00070 and AtCg00080 and AtCg00220 and AtCg00270 and AtCg00300 and AtCg00550 and AtCg00560 and AtCg00570 and AtCg00580 and AtCg00690 and AtCg00700
   KEGG R09503; MetaNetX MNXR112923

4390. photosystem II, EC 1.10.3.9
   2 H2O, water [chloroplast] + 4 H+, proton [chloroplast] + 4 Photon [chloroplast] + 2 Plastoquinone-9 [chloroplast] + 0.00847227 prot_G00024 [chloroplast] + 0.00585607 prot_G00137 [chloroplast] + 0.00852701 prot_G00232 [chloroplast] + 0.0043989 prot_G00284 [chloroplast] + 0.00411388 prot_G00503 [chloroplast] + 0.00354605 prot_G00579 [chloroplast] + 0.00334461 prot_G00816 [chloroplast] + 0.00721216 prot_G01079 [chloroplast] + 0.0106338 prot_G01365 [chloroplast] + 0.0106965 prot_G01588 [chloroplast] + 0.0170967 prot_G01639 [chloroplast] + 0.0033811 prot_G01684 [chloroplast] + 0.0266649 prot_G01698 [chloroplast] + 0.0144323 prot_P56761 [chloroplast] + 0.00342562 prot_P56779 [chloroplast] + 0.00150243 prot_P56781 [chloroplast] + 0.0025454 prot_P56782 [chloroplast] + 0.00239724 prot_P56790 [chloroplast] + 0.00163125 prot_P60129 [chloroplast] + 0.00139477 prot_P61839 [chloroplast] + 0.00161446 prot_P62095 [chloroplast] + 0.00152104 prot_P62100 [chloroplast] + 0.00138054 prot_P62109 [chloroplast] + 0.00172321 prot_P62113 [chloroplast] -> O2, oxygen [chloroplast] + 4 H+, proton [thylakoidLumen] + 2 Plastoquinol-9 [chloroplast]
   Genes: ATTanz_1_CG10360 and ATTanz_1_CG10540 and ATTanz_1_CG10930 and ATTanz_1_CG11570 and ATTanz_1_1G15490 and ATTanz_1_1G42390 and ATTanz_1_1G59910 and ATTanz_1_1G70640 and ATTanz_1_2G14190 and ATTanz_1_2G29960 and ATTanz_1_3G30260 and ATTanz_1_4G28350 and ATTanz_1_5G66040 and AtCg00070 and AtCg00080 and AtCg00220 and AtCg00270 and AtCg00300 and AtCg00550 and AtCg00560 and AtCg00570 and AtCg00580 and AtCg00690 and AtCg00700
   KEGG R09503; MetaNetX MNXR112923

4391. photosystem II, EC 1.10.3.9
   2 H2O, water [chloroplast] + 4 H+, proton [chloroplast] + 4 Photon [chloroplast] + 2 Plastoquinone-9 [chloroplast] + 0.00847227 prot_G00024 [chloroplast] + 0.00585607 prot_G00137 [chloroplast] + 0.00852701 prot_G00232 [chloroplast] + 0.0043989 prot_G00284 [chloroplast] + 0.00411388 prot_G00503 [chloroplast] + 0.00354605 prot_G00579 [chloroplast] + 0.0105973 prot_G00800 [chloroplast] + 0.00334461 prot_G00816 [chloroplast] + 0.00747528 prot_G01199 [chloroplast] + 0.0118793 prot_G01589 [chloroplast] + 0.0266649 prot_G01696 [chloroplast] + 0.0170967 prot_G01717 [chloroplast] + 0.0033811 prot_G01722 [chloroplast] + 0.0144323 prot_P56761 [chloroplast] + 0.00342562 prot_P56779 [chloroplast] + 0.00150243 prot_P56781 [chloroplast] + 0.0025454 prot_P56782 [chloroplast] + 0.00239724 prot_P56790 [chloroplast] + 0.00163125 prot_P60129 [chloroplast] + 0.00139477 prot_P61839 [chloroplast] + 0.00161446 prot_P62095 [chloroplast] + 0.00152104 prot_P62100 [chloroplast] + 0.00138054 prot_P62109 [chloroplast] + 0.00172321 prot_P62113 [chloroplast] -> O2, oxygen [chloroplast] + 4 H+, proton [thylakoidLumen] + 2 Plastoquinol-9 [chloroplast]
   Genes: ATTanz_1_CG10300 and ATTanz_1_CG10590 and ATTanz_1_CG11150 and ATTanz_1_CG11460 and ATTanz_1_1G15490 and ATTanz_1_1G42390 and ATTanz_1_1G59910 and ATTanz_1_1G70640 and ATTanz_1_2G14190 and ATTanz_1_2G29960 and ATTanz_1_3G30260 and ATTanz_1_3G46540 and ATTanz_1_4G14150 and AtCg00070 and AtCg00080 and AtCg00220 and AtCg00270 and AtCg00300 and AtCg00550 and AtCg00560 and AtCg00570 and AtCg00580 and AtCg00690 and AtCg00700
   KEGG R09503; MetaNetX MNXR112923

4392. photosystem II, EC 1.10.3.9
   2 H2O, water [chloroplast] + 4 H+, proton [chloroplast] + 4 Photon [chloroplast] + 2 Plastoquinone-9 [chloroplast] + 0.00847227 prot_G00024 [chloroplast] + 0.00585607 prot_G00137 [chloroplast] + 0.00852701 prot_G00232 [chloroplast] + 0.0043989 prot_G00284 [chloroplast] + 0.00411388 prot_G00503 [chloroplast] + 0.00354605 prot_G00579 [chloroplast] + 0.0105973 prot_G00800 [chloroplast] + 0.00334461 prot_G00816 [chloroplast] + 0.00747528 prot_G01199 [chloroplast] + 0.0033811 prot_G01684 [chloroplast] + 0.0266649 prot_G01696 [chloroplast] + 0.0118793 prot_G01706 [chloroplast] + 0.0170967 prot_G01717 [chloroplast] + 0.0144323 prot_P56761 [chloroplast] + 0.00342562 prot_P56779 [chloroplast] + 0.00150243 prot_P56781 [chloroplast] + 0.0025454 prot_P56782 [chloroplast] + 0.00239724 prot_P56790 [chloroplast] + 0.00163125 prot_P60129 [chloroplast] + 0.00139477 prot_P61839 [chloroplast] + 0.00161446 prot_P62095 [chloroplast] + 0.00152104 prot_P62100 [chloroplast] + 0.00138054 prot_P62109 [chloroplast] + 0.00172321 prot_P62113 [chloroplast] -> O2, oxygen [chloroplast] + 4 H+, proton [thylakoidLumen] + 2 Plastoquinol-9 [chloroplast]
   Genes: ATTanz_1_CG10190 and ATTanz_1_CG10590 and ATTanz_1_CG11150 and ATTanz_1_CG11570 and ATTanz_1_1G15490 and ATTanz_1_1G42390 and ATTanz_1_1G59910 and ATTanz_1_1G70640 and ATTanz_1_2G14190 and ATTanz_1_2G29960 and ATTanz_1_3G30260 and ATTanz_1_3G46540 and ATTanz_1_4G14150 and AtCg00070 and AtCg00080 and AtCg00220 and AtCg00270 and AtCg00300 and AtCg00550 and AtCg00560 and AtCg00570 and AtCg00580 and AtCg00690 and AtCg00700
   KEGG R09503; MetaNetX MNXR112923

4393. photosystem II, EC 1.10.3.9
   2 H2O, water [chloroplast] + 4 H+, proton [chloroplast] + 4 Photon [chloroplast] + 2 Plastoquinone-9 [chloroplast] + 0.00847227 prot_G00024 [chloroplast] + 0.00585607 prot_G00137 [chloroplast] + 0.00852701 prot_G00232 [chloroplast] + 0.0043989 prot_G00284 [chloroplast] + 0.00411388 prot_G00503 [chloroplast] + 0.00354605 prot_G00579 [chloroplast] + 0.0105973 prot_G00800 [chloroplast] + 0.00334461 prot_G00816 [chloroplast] + 0.00747528 prot_G01199 [chloroplast] + 0.0266649 prot_G01619 [chloroplast] + 0.0118793 prot_G01706 [chloroplast] + 0.0170967 prot_G01731 [chloroplast] + 0.0033811 prot_G01765 [chloroplast] + 0.0144323 prot_P56761 [chloroplast] + 0.00342562 prot_P56779 [chloroplast] + 0.00150243 prot_P56781 [chloroplast] + 0.0025454 prot_P56782 [chloroplast] + 0.00239724 prot_P56790 [chloroplast] + 0.00163125 prot_P60129 [chloroplast] + 0.00139477 prot_P61839 [chloroplast] + 0.00161446 prot_P62095 [chloroplast] + 0.00152104 prot_P62100 [chloroplast] + 0.00138054 prot_P62109 [chloroplast] + 0.00172321 prot_P62113 [chloroplast] -> O2, oxygen [chloroplast] + 4 H+, proton [thylakoidLumen] + 2 Plastoquinol-9 [chloroplast]
   Genes: ATTanz_1_CG10190 and ATTanz_1_CG10500 and ATTanz_1_CG11360 and ATTanz_1_CG11450 and ATTanz_1_1G15490 and ATTanz_1_1G42390 and ATTanz_1_1G59910 and ATTanz_1_1G70640 and ATTanz_1_2G14190 and ATTanz_1_2G29960 and ATTanz_1_3G30260 and ATTanz_1_3G46540 and ATTanz_1_4G14150 and AtCg00070 and AtCg00080 and AtCg00220 and AtCg00270 and AtCg00300 and AtCg00550 and AtCg00560 and AtCg00570 and AtCg00580 and AtCg00690 and AtCg00700
   KEGG R09503; MetaNetX MNXR112923

4394. photosystem II, EC 1.10.3.9
   2 H2O, water [chloroplast] + 4 H+, proton [chloroplast] + 4 Photon [chloroplast] + 2 Plastoquinone-9 [chloroplast] + 0.00847227 prot_G00024 [chloroplast] + 0.00585607 prot_G00137 [chloroplast] + 0.00852701 prot_G00232 [chloroplast] + 0.0043989 prot_G00284 [chloroplast] + 0.00411388 prot_G00503 [chloroplast] + 0.00354605 prot_G00579 [chloroplast] + 0.0105973 prot_G00800 [chloroplast] + 0.00334461 prot_G00816 [chloroplast] + 0.00747528 prot_G01199 [chloroplast] + 0.0266649 prot_G01619 [chloroplast] + 0.0118793 prot_G01706 [chloroplast] + 0.0033811 prot_G01722 [chloroplast] + 0.0167511 prot_G01767 [chloroplast] + 0.0144323 prot_P56761 [chloroplast] + 0.00342562 prot_P56779 [chloroplast] + 0.00150243 prot_P56781 [chloroplast] + 0.0025454 prot_P56782 [chloroplast] + 0.00239724 prot_P56790 [chloroplast] + 0.00163125 prot_P60129 [chloroplast] + 0.00139477 prot_P61839 [chloroplast] + 0.00161446 prot_P62095 [chloroplast] + 0.00152104 prot_P62100 [chloroplast] + 0.00138054 prot_P62109 [chloroplast] + 0.00172321 prot_P62113 [chloroplast] -> O2, oxygen [chloroplast] + 4 H+, proton [thylakoidLumen] + 2 Plastoquinol-9 [chloroplast]
   Genes: ATTanz_1_CG10190 and ATTanz_1_CG10500 and ATTanz_1_CG11350 and ATTanz_1_CG11460 and ATTanz_1_1G15490 and ATTanz_1_1G42390 and ATTanz_1_1G59910 and ATTanz_1_1G70640 and ATTanz_1_2G14190 and ATTanz_1_2G29960 and ATTanz_1_3G30260 and ATTanz_1_3G46540 and ATTanz_1_4G14150 and AtCg00070 and AtCg00080 and AtCg00220 and AtCg00270 and AtCg00300 and AtCg00550 and AtCg00560 and AtCg00570 and AtCg00580 and AtCg00690 and AtCg00700
   KEGG R09503; MetaNetX MNXR112923

4395. photosystem II, EC 1.10.3.9
   2 H2O, water [chloroplast] + 4 H+, proton [chloroplast] + 4 Photon [chloroplast] + 2 Plastoquinone-9 [chloroplast] + 0.00847227 prot_G00024 [chloroplast] + 0.00585607 prot_G00137 [chloroplast] + 0.00852701 prot_G00232 [chloroplast] + 0.0043989 prot_G00284 [chloroplast] + 0.00411388 prot_G00503 [chloroplast] + 0.00354605 prot_G00579 [chloroplast] + 0.0105973 prot_G00800 [chloroplast] + 0.00334461 prot_G00816 [chloroplast] + 0.00747528 prot_G01199 [chloroplast] + 0.0033811 prot_G01684 [chloroplast] + 0.0266649 prot_G01698 [chloroplast] + 0.0118793 prot_G01726 [chloroplast] + 0.0167511 prot_G01767 [chloroplast] + 0.0144323 prot_P56761 [chloroplast] + 0.00342562 prot_P56779 [chloroplast] + 0.00150243 prot_P56781 [chloroplast] + 0.0025454 prot_P56782 [chloroplast] + 0.00239724 prot_P56790 [chloroplast] + 0.00163125 prot_P60129 [chloroplast] + 0.00139477 prot_P61839 [chloroplast] + 0.00161446 prot_P62095 [chloroplast] + 0.00152104 prot_P62100 [chloroplast] + 0.00138054 prot_P62109 [chloroplast] + 0.00172321 prot_P62113 [chloroplast] -> O2, oxygen [chloroplast] + 4 H+, proton [thylakoidLumen] + 2 Plastoquinol-9 [chloroplast]
   Genes: ATTanz_1_CG10040 and ATTanz_1_CG10540 and ATTanz_1_CG11350 and ATTanz_1_CG11570 and ATTanz_1_1G15490 and ATTanz_1_1G42390 and ATTanz_1_1G59910 and ATTanz_1_1G70640 and ATTanz_1_2G14190 and ATTanz_1_2G29960 and ATTanz_1_3G30260 and ATTanz_1_3G46540 and ATTanz_1_4G14150 and AtCg00070 and AtCg00080 and AtCg00220 and AtCg00270 and AtCg00300 and AtCg00550 and AtCg00560 and AtCg00570 and AtCg00580 and AtCg00690 and AtCg00700
   KEGG R09503; MetaNetX MNXR112923

4396. photosystem II, EC 1.10.3.9
   2 H2O, water [chloroplast] + 4 H+, proton [chloroplast] + 4 Photon [chloroplast] + 2 Plastoquinone-9 [chloroplast] + 0.00847227 prot_G00024 [chloroplast] + 0.00585607 prot_G00137 [chloroplast] + 0.00852701 prot_G00232 [chloroplast] + 0.0043989 prot_G00284 [chloroplast] + 0.00411388 prot_G00503 [chloroplast] + 0.00354605 prot_G00579 [chloroplast] + 0.0105973 prot_G00800 [chloroplast] + 0.00334461 prot_G00816 [chloroplast] + 0.00747528 prot_G01199 [chloroplast] + 0.0118793 prot_G01589 [chloroplast] + 0.0170967 prot_G01601 [chloroplast] + 0.0033811 prot_G01684 [chloroplast] + 0.0266649 prot_G01696 [chloroplast] + 0.0144323 prot_P56761 [chloroplast] + 0.00342562 prot_P56779 [chloroplast] + 0.00150243 prot_P56781 [chloroplast] + 0.0025454 prot_P56782 [chloroplast] + 0.00239724 prot_P56790 [chloroplast] + 0.00163125 prot_P60129 [chloroplast] + 0.00139477 prot_P61839 [chloroplast] + 0.00161446 prot_P62095 [chloroplast] + 0.00152104 prot_P62100 [chloroplast] + 0.00138054 prot_P62109 [chloroplast] + 0.00172321 prot_P62113 [chloroplast] -> O2, oxygen [chloroplast] + 4 H+, proton [thylakoidLumen] + 2 Plastoquinol-9 [chloroplast]
   Genes: ATTanz_1_CG10300 and ATTanz_1_CG10590 and ATTanz_1_CG11030 and ATTanz_1_CG11570 and ATTanz_1_1G15490 and ATTanz_1_1G42390 and ATTanz_1_1G59910 and ATTanz_1_1G70640 and ATTanz_1_2G14190 and ATTanz_1_2G29960 and ATTanz_1_3G30260 and ATTanz_1_3G46540 and ATTanz_1_4G14150 and AtCg00070 and AtCg00080 and AtCg00220 and AtCg00270 and AtCg00300 and AtCg00550 and AtCg00560 and AtCg00570 and AtCg00580 and AtCg00690 and AtCg00700
   KEGG R09503; MetaNetX MNXR112923

4397. photosystem II, EC 1.10.3.9
   2 H2O, water [chloroplast] + 4 H+, proton [chloroplast] + 4 Photon [chloroplast] + 2 Plastoquinone-9 [chloroplast] + 0.00847227 prot_G00024 [chloroplast] + 0.00585607 prot_G00137 [chloroplast] + 0.00852701 prot_G00232 [chloroplast] + 0.0043989 prot_G00284 [chloroplast] + 0.00411388 prot_G00503 [chloroplast] + 0.00354605 prot_G00579 [chloroplast] + 0.0105973 prot_G00800 [chloroplast] + 0.00334461 prot_G00816 [chloroplast] + 0.00747528 prot_G01199 [chloroplast] + 0.0266649 prot_G01696 [chloroplast] + 0.0118793 prot_G01706 [chloroplast] + 0.0033811 prot_G01765 [chloroplast] + 0.0167511 prot_G01767 [chloroplast] + 0.0144323 prot_P56761 [chloroplast] + 0.00342562 prot_P56779 [chloroplast] + 0.00150243 prot_P56781 [chloroplast] + 0.0025454 prot_P56782 [chloroplast] + 0.00239724 prot_P56790 [chloroplast] + 0.00163125 prot_P60129 [chloroplast] + 0.00139477 prot_P61839 [chloroplast] + 0.00161446 prot_P62095 [chloroplast] + 0.00152104 prot_P62100 [chloroplast] + 0.00138054 prot_P62109 [chloroplast] + 0.00172321 prot_P62113 [chloroplast] -> O2, oxygen [chloroplast] + 4 H+, proton [thylakoidLumen] + 2 Plastoquinol-9 [chloroplast]
   Genes: ATTanz_1_CG10190 and ATTanz_1_CG10590 and ATTanz_1_CG11350 and ATTanz_1_CG11360 and ATTanz_1_1G15490 and ATTanz_1_1G42390 and ATTanz_1_1G59910 and ATTanz_1_1G70640 and ATTanz_1_2G14190 and ATTanz_1_2G29960 and ATTanz_1_3G30260 and ATTanz_1_3G46540 and ATTanz_1_4G14150 and AtCg00070 and AtCg00080 and AtCg00220 and AtCg00270 and AtCg00300 and AtCg00550 and AtCg00560 and AtCg00570 and AtCg00580 and AtCg00690 and AtCg00700
   KEGG R09503; MetaNetX MNXR112923

4398. photosystem II, EC 1.10.3.9
   2 H2O, water [chloroplast] + 4 H+, proton [chloroplast] + 4 Photon [chloroplast] + 2 Plastoquinone-9 [chloroplast] + 0.00847227 prot_G00024 [chloroplast] + 0.00585607 prot_G00137 [chloroplast] + 0.00852701 prot_G00232 [chloroplast] + 0.0043989 prot_G00284 [chloroplast] + 0.00411388 prot_G00503 [chloroplast] + 0.00354605 prot_G00579 [chloroplast] + 0.0105973 prot_G00800 [chloroplast] + 0.00334461 prot_G00816 [chloroplast] + 0.00747528 prot_G01199 [chloroplast] + 0.0033811 prot_G01664 [chloroplast] + 0.0266649 prot_G01696 [chloroplast] + 0.0118793 prot_G01706 [chloroplast] + 0.0170967 prot_G01731 [chloroplast] + 0.0144323 prot_P56761 [chloroplast] + 0.00342562 prot_P56779 [chloroplast] + 0.00150243 prot_P56781 [chloroplast] + 0.0025454 prot_P56782 [chloroplast] + 0.00239724 prot_P56790 [chloroplast] + 0.00163125 prot_P60129 [chloroplast] + 0.00139477 prot_P61839 [chloroplast] + 0.00161446 prot_P62095 [chloroplast] + 0.00152104 prot_P62100 [chloroplast] + 0.00138054 prot_P62109 [chloroplast] + 0.00172321 prot_P62113 [chloroplast] -> O2, oxygen [chloroplast] + 4 H+, proton [thylakoidLumen] + 2 Plastoquinol-9 [chloroplast]
   Genes: ATTanz_1_CG10190 and ATTanz_1_CG10590 and ATTanz_1_CG11260 and ATTanz_1_CG11450 and ATTanz_1_1G15490 and ATTanz_1_1G42390 and ATTanz_1_1G59910 and ATTanz_1_1G70640 and ATTanz_1_2G14190 and ATTanz_1_2G29960 and ATTanz_1_3G30260 and ATTanz_1_3G46540 and ATTanz_1_4G14150 and AtCg00070 and AtCg00080 and AtCg00220 and AtCg00270 and AtCg00300 and AtCg00550 and AtCg00560 and AtCg00570 and AtCg00580 and AtCg00690 and AtCg00700
   KEGG R09503; MetaNetX MNXR112923

4399. photosystem II, EC 1.10.3.9
   2 H2O, water [chloroplast] + 4 H+, proton [chloroplast] + 4 Photon [chloroplast] + 2 Plastoquinone-9 [chloroplast] + 0.00847227 prot_G00024 [chloroplast] + 0.00585607 prot_G00137 [chloroplast] + 0.00852701 prot_G00232 [chloroplast] + 0.0043989 prot_G00284 [chloroplast] + 0.00411388 prot_G00503 [chloroplast] + 0.00354605 prot_G00579 [chloroplast] + 0.0105973 prot_G00800 [chloroplast] + 0.00334461 prot_G00816 [chloroplast] + 0.00747528 prot_G01199 [chloroplast] + 0.0170967 prot_G01673 [chloroplast] + 0.0266649 prot_G01696 [chloroplast] + 0.0118793 prot_G01706 [chloroplast] + 0.0033811 prot_G01722 [chloroplast] + 0.0144323 prot_P56761 [chloroplast] + 0.00342562 prot_P56779 [chloroplast] + 0.00150243 prot_P56781 [chloroplast] + 0.0025454 prot_P56782 [chloroplast] + 0.00239724 prot_P56790 [chloroplast] + 0.00163125 prot_P60129 [chloroplast] + 0.00139477 prot_P61839 [chloroplast] + 0.00161446 prot_P62095 [chloroplast] + 0.00152104 prot_P62100 [chloroplast] + 0.00138054 prot_P62109 [chloroplast] + 0.00172321 prot_P62113 [chloroplast] -> O2, oxygen [chloroplast] + 4 H+, proton [thylakoidLumen] + 2 Plastoquinol-9 [chloroplast]
   Genes: ATTanz_1_CG10190 and ATTanz_1_CG10590 and ATTanz_1_CG11250 and ATTanz_1_CG11460 and ATTanz_1_1G15490 and ATTanz_1_1G42390 and ATTanz_1_1G59910 and ATTanz_1_1G70640 and ATTanz_1_2G14190 and ATTanz_1_2G29960 and ATTanz_1_3G30260 and ATTanz_1_3G46540 and ATTanz_1_4G14150 and AtCg00070 and AtCg00080 and AtCg00220 and AtCg00270 and AtCg00300 and AtCg00550 and AtCg00560 and AtCg00570 and AtCg00580 and AtCg00690 and AtCg00700
   KEGG R09503; MetaNetX MNXR112923

4400. photosystem II, EC 1.10.3.9
   2 H2O, water [chloroplast] + 4 H+, proton [chloroplast] + 4 Photon [chloroplast] + 2 Plastoquinone-9 [chloroplast] + 0.00847227 prot_G00024 [chloroplast] + 0.00585607 prot_G00137 [chloroplast] + 0.00852701 prot_G00232 [chloroplast] + 0.0043989 prot_G00284 [chloroplast] + 0.00411388 prot_G00503 [chloroplast] + 0.00354605 prot_G00579 [chloroplast] + 0.0105973 prot_G00800 [chloroplast] + 0.00334461 prot_G00816 [chloroplast] + 0.00747528 prot_G01199 [chloroplast] + 0.0266649 prot_G01698 [chloroplast] + 0.0033811 prot_G01722 [chloroplast] + 0.0118793 prot_G01726 [chloroplast] + 0.0170967 prot_G01731 [chloroplast] + 0.0144323 prot_P56761 [chloroplast] + 0.00342562 prot_P56779 [chloroplast] + 0.00150243 prot_P56781 [chloroplast] + 0.0025454 prot_P56782 [chloroplast] + 0.00239724 prot_P56790 [chloroplast] + 0.00163125 prot_P60129 [chloroplast] + 0.00139477 prot_P61839 [chloroplast] + 0.00161446 prot_P62095 [chloroplast] + 0.00152104 prot_P62100 [chloroplast] + 0.00138054 prot_P62109 [chloroplast] + 0.00172321 prot_P62113 [chloroplast] -> O2, oxygen [chloroplast] + 4 H+, proton [thylakoidLumen] + 2 Plastoquinol-9 [chloroplast]
   Genes: ATTanz_1_CG10040 and ATTanz_1_CG10540 and ATTanz_1_CG11450 and ATTanz_1_CG11460 and ATTanz_1_1G15490 and ATTanz_1_1G42390 and ATTanz_1_1G59910 and ATTanz_1_1G70640 and ATTanz_1_2G14190 and ATTanz_1_2G29960 and ATTanz_1_3G30260 and ATTanz_1_3G46540 and ATTanz_1_4G14150 and AtCg00070 and AtCg00080 and AtCg00220 and AtCg00270 and AtCg00300 and AtCg00550 and AtCg00560 and AtCg00570 and AtCg00580 and AtCg00690 and AtCg00700
   KEGG R09503; MetaNetX MNXR112923

4401. photosystem II, EC 1.10.3.9
   2 H2O, water [chloroplast] + 4 H+, proton [chloroplast] + 4 Photon [chloroplast] + 2 Plastoquinone-9 [chloroplast] + 0.00847227 prot_G00024 [chloroplast] + 0.00585607 prot_G00137 [chloroplast] + 0.00852701 prot_G00232 [chloroplast] + 0.0043989 prot_G00284 [chloroplast] + 0.00411388 prot_G00503 [chloroplast] + 0.00354605 prot_G00579 [chloroplast] + 0.00334461 prot_G00816 [chloroplast] + 0.00721216 prot_G01079 [chloroplast] + 0.0106338 prot_G01365 [chloroplast] + 0.0106965 prot_G01588 [chloroplast] + 0.0033811 prot_G01664 [chloroplast] + 0.0167511 prot_G01767 [chloroplast] + 0.014829 prot_G01779 [chloroplast] + 0.0144323 prot_P56761 [chloroplast] + 0.00342562 prot_P56779 [chloroplast] + 0.00150243 prot_P56781 [chloroplast] + 0.0025454 prot_P56782 [chloroplast] + 0.00239724 prot_P56790 [chloroplast] + 0.00163125 prot_P60129 [chloroplast] + 0.00139477 prot_P61839 [chloroplast] + 0.00161446 prot_P62095 [chloroplast] + 0.00152104 prot_P62100 [chloroplast] + 0.00138054 prot_P62109 [chloroplast] + 0.00172321 prot_P62113 [chloroplast] -> O2, oxygen [chloroplast] + 4 H+, proton [thylakoidLumen] + 2 Plastoquinol-9 [chloroplast]
   Genes: ATTanz_1_CG10360 and ATTanz_1_CG10430 and ATTanz_1_CG11260 and ATTanz_1_CG11350 and ATTanz_1_1G15490 and ATTanz_1_1G42390 and ATTanz_1_1G59910 and ATTanz_1_1G70640 and ATTanz_1_2G14190 and ATTanz_1_2G29960 and ATTanz_1_3G30260 and ATTanz_1_4G28350 and ATTanz_1_5G66040 and AtCg00070 and AtCg00080 and AtCg00220 and AtCg00270 and AtCg00300 and AtCg00550 and AtCg00560 and AtCg00570 and AtCg00580 and AtCg00690 and AtCg00700
   KEGG R09503; MetaNetX MNXR112923

4402. photosystem II, EC 1.10.3.9
   2 H2O, water [chloroplast] + 4 H+, proton [chloroplast] + 4 Photon [chloroplast] + 2 Plastoquinone-9 [chloroplast] + 0.00847227 prot_G00024 [chloroplast] + 0.00585607 prot_G00137 [chloroplast] + 0.00852701 prot_G00232 [chloroplast] + 0.0043989 prot_G00284 [chloroplast] + 0.00411388 prot_G00503 [chloroplast] + 0.00354605 prot_G00579 [chloroplast] + 0.0105973 prot_G00800 [chloroplast] + 0.00334461 prot_G00816 [chloroplast] + 0.00747528 prot_G01199 [chloroplast] + 0.0033811 prot_G01684 [chloroplast] + 0.0118793 prot_G01726 [chloroplast] + 0.0170967 prot_G01731 [chloroplast] + 0.014829 prot_G01779 [chloroplast] + 0.0144323 prot_P56761 [chloroplast] + 0.00342562 prot_P56779 [chloroplast] + 0.00150243 prot_P56781 [chloroplast] + 0.0025454 prot_P56782 [chloroplast] + 0.00239724 prot_P56790 [chloroplast] + 0.00163125 prot_P60129 [chloroplast] + 0.00139477 prot_P61839 [chloroplast] + 0.00161446 prot_P62095 [chloroplast] + 0.00152104 prot_P62100 [chloroplast] + 0.00138054 prot_P62109 [chloroplast] + 0.00172321 prot_P62113 [chloroplast] -> O2, oxygen [chloroplast] + 4 H+, proton [thylakoidLumen] + 2 Plastoquinol-9 [chloroplast]
   Genes: ATTanz_1_CG10040 and ATTanz_1_CG10430 and ATTanz_1_CG11450 and ATTanz_1_CG11570 and ATTanz_1_1G15490 and ATTanz_1_1G42390 and ATTanz_1_1G59910 and ATTanz_1_1G70640 and ATTanz_1_2G14190 and ATTanz_1_2G29960 and ATTanz_1_3G30260 and ATTanz_1_3G46540 and ATTanz_1_4G14150 and AtCg00070 and AtCg00080 and AtCg00220 and AtCg00270 and AtCg00300 and AtCg00550 and AtCg00560 and AtCg00570 and AtCg00580 and AtCg00690 and AtCg00700
   KEGG R09503; MetaNetX MNXR112923

4403. photosystem II, EC 1.10.3.9
   2 H2O, water [chloroplast] + 4 H+, proton [chloroplast] + 4 Photon [chloroplast] + 2 Plastoquinone-9 [chloroplast] + 0.00847227 prot_G00024 [chloroplast] + 0.00585607 prot_G00137 [chloroplast] + 0.00852701 prot_G00232 [chloroplast] + 0.0043989 prot_G00284 [chloroplast] + 0.00411388 prot_G00503 [chloroplast] + 0.00354605 prot_G00579 [chloroplast] + 0.0105973 prot_G00800 [chloroplast] + 0.00334461 prot_G00816 [chloroplast] + 0.00747528 prot_G01199 [chloroplast] + 0.0106965 prot_G01588 [chloroplast] + 0.0266649 prot_G01619 [chloroplast] + 0.0033811 prot_G01664 [chloroplast] + 0.0167511 prot_G01767 [chloroplast] + 0.0144323 prot_P56761 [chloroplast] + 0.00342562 prot_P56779 [chloroplast] + 0.00150243 prot_P56781 [chloroplast] + 0.0025454 prot_P56782 [chloroplast] + 0.00239724 prot_P56790 [chloroplast] + 0.00163125 prot_P60129 [chloroplast] + 0.00139477 prot_P61839 [chloroplast] + 0.00161446 prot_P62095 [chloroplast] + 0.00152104 prot_P62100 [chloroplast] + 0.00138054 prot_P62109 [chloroplast] + 0.00172321 prot_P62113 [chloroplast] -> O2, oxygen [chloroplast] + 4 H+, proton [thylakoidLumen] + 2 Plastoquinol-9 [chloroplast]
   Genes: ATTanz_1_CG10360 and ATTanz_1_CG10500 and ATTanz_1_CG11260 and ATTanz_1_CG11350 and ATTanz_1_1G15490 and ATTanz_1_1G42390 and ATTanz_1_1G59910 and ATTanz_1_1G70640 and ATTanz_1_2G14190 and ATTanz_1_2G29960 and ATTanz_1_3G30260 and ATTanz_1_3G46540 and ATTanz_1_4G14150 and AtCg00070 and AtCg00080 and AtCg00220 and AtCg00270 and AtCg00300 and AtCg00550 and AtCg00560 and AtCg00570 and AtCg00580 and AtCg00690 and AtCg00700
   KEGG R09503; MetaNetX MNXR112923

4404. photosystem II, EC 1.10.3.9
   2 H2O, water [chloroplast] + 4 H+, proton [chloroplast] + 4 Photon [chloroplast] + 2 Plastoquinone-9 [chloroplast] + 0.00847227 prot_G00024 [chloroplast] + 0.00585607 prot_G00137 [chloroplast] + 0.00852701 prot_G00232 [chloroplast] + 0.0043989 prot_G00284 [chloroplast] + 0.00411388 prot_G00503 [chloroplast] + 0.00354605 prot_G00579 [chloroplast] + 0.0105973 prot_G00800 [chloroplast] + 0.00334461 prot_G00816 [chloroplast] + 0.00747528 prot_G01199 [chloroplast] + 0.0106965 prot_G01588 [chloroplast] + 0.0266649 prot_G01619 [chloroplast] + 0.0170967 prot_G01673 [chloroplast] + 0.0033811 prot_G01765 [chloroplast] + 0.0144323 prot_P56761 [chloroplast] + 0.00342562 prot_P56779 [chloroplast] + 0.00150243 prot_P56781 [chloroplast] + 0.0025454 prot_P56782 [chloroplast] + 0.00239724 prot_P56790 [chloroplast] + 0.00163125 prot_P60129 [chloroplast] + 0.00139477 prot_P61839 [chloroplast] + 0.00161446 prot_P62095 [chloroplast] + 0.00152104 prot_P62100 [chloroplast] + 0.00138054 prot_P62109 [chloroplast] + 0.00172321 prot_P62113 [chloroplast] -> O2, oxygen [chloroplast] + 4 H+, proton [thylakoidLumen] + 2 Plastoquinol-9 [chloroplast]
   Genes: ATTanz_1_CG10360 and ATTanz_1_CG10500 and ATTanz_1_CG11250 and ATTanz_1_CG11360 and ATTanz_1_1G15490 and ATTanz_1_1G42390 and ATTanz_1_1G59910 and ATTanz_1_1G70640 and ATTanz_1_2G14190 and ATTanz_1_2G29960 and ATTanz_1_3G30260 and ATTanz_1_3G46540 and ATTanz_1_4G14150 and AtCg00070 and AtCg00080 and AtCg00220 and AtCg00270 and AtCg00300 and AtCg00550 and AtCg00560 and AtCg00570 and AtCg00580 and AtCg00690 and AtCg00700
   KEGG R09503; MetaNetX MNXR112923

4405. photosystem II, EC 1.10.3.9
   2 H2O, water [chloroplast] + 4 H+, proton [chloroplast] + 4 Photon [chloroplast] + 2 Plastoquinone-9 [chloroplast] + 0.00847227 prot_G00024 [chloroplast] + 0.00585607 prot_G00137 [chloroplast] + 0.00852701 prot_G00232 [chloroplast] + 0.0043989 prot_G00284 [chloroplast] + 0.00411388 prot_G00503 [chloroplast] + 0.00354605 prot_G00579 [chloroplast] + 0.0105973 prot_G00800 [chloroplast] + 0.00334461 prot_G00816 [chloroplast] + 0.00747528 prot_G01199 [chloroplast] + 0.0106965 prot_G01588 [chloroplast] + 0.0266649 prot_G01619 [chloroplast] + 0.0170967 prot_G01731 [chloroplast] + 0.0033811 prot_G01740 [chloroplast] + 0.0144323 prot_P56761 [chloroplast] + 0.00342562 prot_P56779 [chloroplast] + 0.00150243 prot_P56781 [chloroplast] + 0.0025454 prot_P56782 [chloroplast] + 0.00239724 prot_P56790 [chloroplast] + 0.00163125 prot_P60129 [chloroplast] + 0.00139477 prot_P61839 [chloroplast] + 0.00161446 prot_P62095 [chloroplast] + 0.00152104 prot_P62100 [chloroplast] + 0.00138054 prot_P62109 [chloroplast] + 0.00172321 prot_P62113 [chloroplast] -> O2, oxygen [chloroplast] + 4 H+, proton [thylakoidLumen] + 2 Plastoquinol-9 [chloroplast]
   Genes: ATTanz_1_CG10360 and ATTanz_1_CG10500 and ATTanz_1_CG11160 and ATTanz_1_CG11450 and ATTanz_1_1G15490 and ATTanz_1_1G42390 and ATTanz_1_1G59910 and ATTanz_1_1G70640 and ATTanz_1_2G14190 and ATTanz_1_2G29960 and ATTanz_1_3G30260 and ATTanz_1_3G46540 and ATTanz_1_4G14150 and AtCg00070 and AtCg00080 and AtCg00220 and AtCg00270 and AtCg00300 and AtCg00550 and AtCg00560 and AtCg00570 and AtCg00580 and AtCg00690 and AtCg00700
   KEGG R09503; MetaNetX MNXR112923

4406. photosystem II, EC 1.10.3.9
   2 H2O, water [chloroplast] + 4 H+, proton [chloroplast] + 4 Photon [chloroplast] + 2 Plastoquinone-9 [chloroplast] + 0.00847227 prot_G00024 [chloroplast] + 0.00585607 prot_G00137 [chloroplast] + 0.00852701 prot_G00232 [chloroplast] + 0.0043989 prot_G00284 [chloroplast] + 0.00411388 prot_G00503 [chloroplast] + 0.00354605 prot_G00579 [chloroplast] + 0.0105973 prot_G00800 [chloroplast] + 0.00334461 prot_G00816 [chloroplast] + 0.00747528 prot_G01199 [chloroplast] + 0.0106965 prot_G01588 [chloroplast] + 0.0266649 prot_G01619 [chloroplast] + 0.0170967 prot_G01717 [chloroplast] + 0.0033811 prot_G01722 [chloroplast] + 0.0144323 prot_P56761 [chloroplast] + 0.00342562 prot_P56779 [chloroplast] + 0.00150243 prot_P56781 [chloroplast] + 0.0025454 prot_P56782 [chloroplast] + 0.00239724 prot_P56790 [chloroplast] + 0.00163125 prot_P60129 [chloroplast] + 0.00139477 prot_P61839 [chloroplast] + 0.00161446 prot_P62095 [chloroplast] + 0.00152104 prot_P62100 [chloroplast] + 0.00138054 prot_P62109 [chloroplast] + 0.00172321 prot_P62113 [chloroplast] -> O2, oxygen [chloroplast] + 4 H+, proton [thylakoidLumen] + 2 Plastoquinol-9 [chloroplast]
   Genes: ATTanz_1_CG10360 and ATTanz_1_CG10500 and ATTanz_1_CG11150 and ATTanz_1_CG11460 and ATTanz_1_1G15490 and ATTanz_1_1G42390 and ATTanz_1_1G59910 and ATTanz_1_1G70640 and ATTanz_1_2G14190 and ATTanz_1_2G29960 and ATTanz_1_3G30260 and ATTanz_1_3G46540 and ATTanz_1_4G14150 and AtCg00070 and AtCg00080 and AtCg00220 and AtCg00270 and AtCg00300 and AtCg00550 and AtCg00560 and AtCg00570 and AtCg00580 and AtCg00690 and AtCg00700
   KEGG R09503; MetaNetX MNXR112923

4407. photosystem II, EC 1.10.3.9
   2 H2O, water [chloroplast] + 4 H+, proton [chloroplast] + 4 Photon [chloroplast] + 2 Plastoquinone-9 [chloroplast] + 0.00847227 prot_G00024 [chloroplast] + 0.00585607 prot_G00137 [chloroplast] + 0.00852701 prot_G00232 [chloroplast] + 0.0043989 prot_G00284 [chloroplast] + 0.00411388 prot_G00503 [chloroplast] + 0.00354605 prot_G00579 [chloroplast] + 0.0105973 prot_G00800 [chloroplast] + 0.00334461 prot_G00816 [chloroplast] + 0.00747528 prot_G01199 [chloroplast] + 0.0118793 prot_G01575 [chloroplast] + 0.0170967 prot_G01673 [chloroplast] + 0.0033811 prot_G01684 [chloroplast] + 0.0266649 prot_G01698 [chloroplast] + 0.0144323 prot_P56761 [chloroplast] + 0.00342562 prot_P56779 [chloroplast] + 0.00150243 prot_P56781 [chloroplast] + 0.0025454 prot_P56782 [chloroplast] + 0.00239724 prot_P56790 [chloroplast] + 0.00163125 prot_P60129 [chloroplast] + 0.00139477 prot_P61839 [chloroplast] + 0.00161446 prot_P62095 [chloroplast] + 0.00152104 prot_P62100 [chloroplast] + 0.00138054 prot_P62109 [chloroplast] + 0.00172321 prot_P62113 [chloroplast] -> O2, oxygen [chloroplast] + 4 H+, proton [thylakoidLumen] + 2 Plastoquinol-9 [chloroplast]
   Genes: ATTanz_1_CG10110 and ATTanz_1_CG10540 and ATTanz_1_CG11250 and ATTanz_1_CG11570 and ATTanz_1_1G15490 and ATTanz_1_1G42390 and ATTanz_1_1G59910 and ATTanz_1_1G70640 and ATTanz_1_2G14190 and ATTanz_1_2G29960 and ATTanz_1_3G30260 and ATTanz_1_3G46540 and ATTanz_1_4G14150 and AtCg00070 and AtCg00080 and AtCg00220 and AtCg00270 and AtCg00300 and AtCg00550 and AtCg00560 and AtCg00570 and AtCg00580 and AtCg00690 and AtCg00700
   KEGG R09503; MetaNetX MNXR112923

4408. photosystem II, EC 1.10.3.9
   2 H2O, water [chloroplast] + 4 H+, proton [chloroplast] + 4 Photon [chloroplast] + 2 Plastoquinone-9 [chloroplast] + 0.00847227 prot_G00024 [chloroplast] + 0.00585607 prot_G00137 [chloroplast] + 0.00852701 prot_G00232 [chloroplast] + 0.0043989 prot_G00284 [chloroplast] + 0.00411388 prot_G00503 [chloroplast] + 0.00354605 prot_G00579 [chloroplast] + 0.0105973 prot_G00800 [chloroplast] + 0.00334461 prot_G00816 [chloroplast] + 0.00747528 prot_G01199 [chloroplast] + 0.0106965 prot_G01588 [chloroplast] + 0.0033811 prot_G01664 [chloroplast] + 0.0170967 prot_G01673 [chloroplast] + 0.0266649 prot_G01696 [chloroplast] + 0.0144323 prot_P56761 [chloroplast] + 0.00342562 prot_P56779 [chloroplast] + 0.00150243 prot_P56781 [chloroplast] + 0.0025454 prot_P56782 [chloroplast] + 0.00239724 prot_P56790 [chloroplast] + 0.00163125 prot_P60129 [chloroplast] + 0.00139477 prot_P61839 [chloroplast] + 0.00161446 prot_P62095 [chloroplast] + 0.00152104 prot_P62100 [chloroplast] + 0.00138054 prot_P62109 [chloroplast] + 0.00172321 prot_P62113 [chloroplast] -> O2, oxygen [chloroplast] + 4 H+, proton [thylakoidLumen] + 2 Plastoquinol-9 [chloroplast]
   Genes: ATTanz_1_CG10360 and ATTanz_1_CG10590 and ATTanz_1_CG11250 and ATTanz_1_CG11260 and ATTanz_1_1G15490 and ATTanz_1_1G42390 and ATTanz_1_1G59910 and ATTanz_1_1G70640 and ATTanz_1_2G14190 and ATTanz_1_2G29960 and ATTanz_1_3G30260 and ATTanz_1_3G46540 and ATTanz_1_4G14150 and AtCg00070 and AtCg00080 and AtCg00220 and AtCg00270 and AtCg00300 and AtCg00550 and AtCg00560 and AtCg00570 and AtCg00580 and AtCg00690 and AtCg00700
   KEGG R09503; MetaNetX MNXR112923

4409. photosystem II, EC 1.10.3.9
   2 H2O, water [chloroplast] + 4 H+, proton [chloroplast] + 4 Photon [chloroplast] + 2 Plastoquinone-9 [chloroplast] + 0.00847227 prot_G00024 [chloroplast] + 0.00585607 prot_G00137 [chloroplast] + 0.00852701 prot_G00232 [chloroplast] + 0.0043989 prot_G00284 [chloroplast] + 0.00411388 prot_G00503 [chloroplast] + 0.00354605 prot_G00579 [chloroplast] + 0.0105973 prot_G00800 [chloroplast] + 0.00334461 prot_G00816 [chloroplast] + 0.00747528 prot_G01199 [chloroplast] + 0.0106965 prot_G01588 [chloroplast] + 0.0266649 prot_G01696 [chloroplast] + 0.0033811 prot_G01740 [chloroplast] + 0.0167511 prot_G01767 [chloroplast] + 0.0144323 prot_P56761 [chloroplast] + 0.00342562 prot_P56779 [chloroplast] + 0.00150243 prot_P56781 [chloroplast] + 0.0025454 prot_P56782 [chloroplast] + 0.00239724 prot_P56790 [chloroplast] + 0.00163125 prot_P60129 [chloroplast] + 0.00139477 prot_P61839 [chloroplast] + 0.00161446 prot_P62095 [chloroplast] + 0.00152104 prot_P62100 [chloroplast] + 0.00138054 prot_P62109 [chloroplast] + 0.00172321 prot_P62113 [chloroplast] -> O2, oxygen [chloroplast] + 4 H+, proton [thylakoidLumen] + 2 Plastoquinol-9 [chloroplast]
   Genes: ATTanz_1_CG10360 and ATTanz_1_CG10590 and ATTanz_1_CG11160 and ATTanz_1_CG11350 and ATTanz_1_1G15490 and ATTanz_1_1G42390 and ATTanz_1_1G59910 and ATTanz_1_1G70640 and ATTanz_1_2G14190 and ATTanz_1_2G29960 and ATTanz_1_3G30260 and ATTanz_1_3G46540 and ATTanz_1_4G14150 and AtCg00070 and AtCg00080 and AtCg00220 and AtCg00270 and AtCg00300 and AtCg00550 and AtCg00560 and AtCg00570 and AtCg00580 and AtCg00690 and AtCg00700
   KEGG R09503; MetaNetX MNXR112923

4410. photosystem II, EC 1.10.3.9
   2 H2O, water [chloroplast] + 4 H+, proton [chloroplast] + 4 Photon [chloroplast] + 2 Plastoquinone-9 [chloroplast] + 0.00847227 prot_G00024 [chloroplast] + 0.00585607 prot_G00137 [chloroplast] + 0.00852701 prot_G00232 [chloroplast] + 0.0043989 prot_G00284 [chloroplast] + 0.00411388 prot_G00503 [chloroplast] + 0.00354605 prot_G00579 [chloroplast] + 0.0105973 prot_G00800 [chloroplast] + 0.00334461 prot_G00816 [chloroplast] + 0.00747528 prot_G01199 [chloroplast] + 0.0106965 prot_G01588 [chloroplast] + 0.0266649 prot_G01696 [chloroplast] + 0.0170967 prot_G01717 [chloroplast] + 0.0033811 prot_G01765 [chloroplast] + 0.0144323 prot_P56761 [chloroplast] + 0.00342562 prot_P56779 [chloroplast] + 0.00150243 prot_P56781 [chloroplast] + 0.0025454 prot_P56782 [chloroplast] + 0.00239724 prot_P56790 [chloroplast] + 0.00163125 prot_P60129 [chloroplast] + 0.00139477 prot_P61839 [chloroplast] + 0.00161446 prot_P62095 [chloroplast] + 0.00152104 prot_P62100 [chloroplast] + 0.00138054 prot_P62109 [chloroplast] + 0.00172321 prot_P62113 [chloroplast] -> O2, oxygen [chloroplast] + 4 H+, proton [thylakoidLumen] + 2 Plastoquinol-9 [chloroplast]
   Genes: ATTanz_1_CG10360 and ATTanz_1_CG10590 and ATTanz_1_CG11150 and ATTanz_1_CG11360 and ATTanz_1_1G15490 and ATTanz_1_1G42390 and ATTanz_1_1G59910 and ATTanz_1_1G70640 and ATTanz_1_2G14190 and ATTanz_1_2G29960 and ATTanz_1_3G30260 and ATTanz_1_3G46540 and ATTanz_1_4G14150 and AtCg00070 and AtCg00080 and AtCg00220 and AtCg00270 and AtCg00300 and AtCg00550 and AtCg00560 and AtCg00570 and AtCg00580 and AtCg00690 and AtCg00700
   KEGG R09503; MetaNetX MNXR112923

Subsystem: Lightreactions